blankName (saracardoso/Metabolic_Models): Arginine and proline metabolism
Organism: Homo sapiens
65 reactions and 53 genes.

1. MAR03809, EC 2.1.3.3
   citrulline + H+ + Pi → carbamoyl-phosphate + ornithine  (mitochondria)
   Genes: OTC
   Evidence: PMID 12788037, 893420 Closed in the default model.

2. MAR03807, EC 2.6.1.13
   AKG + ornithine ⇌ glutamate + L-glutamate 5-semialdehyde  (mitochondria)
   Genes: OAT
   Evidence: PMID 11465067, 3816496, 6819292

3. MAR03806, EC 1.5.1.12
   glutamate + 2 H+ + NADH ⇌ H2O + L-glutamate 5-semialdehyde + NAD+  (mitochondria)
   Genes: ALDH4A1
   Evidence: PMID 1286669, 2211729

4. MAR03820, EC 1.5.1.12
   1-pyrroline-5-carboxylate + H+ + H2O ⇌ L-glutamate 5-semialdehyde  (mitochondria)
   Genes: ALDH4A1
   Evidence: PMID 1286669, 2211729, 8621661

5. MAR03895, EC 2.7.2.11
   ATP + glutamate → ADP + glutamyl-5-phosphate  (mitochondria)
   Genes: ALDH18A1
   Evidence: PMID 10736367, 8761662 Closed in the default model.

6. MAR03897, EC 1.2.1.41
   glutamyl-5-phosphate + H+ + NADPH → L-glutamate 5-semialdehyde + NADP+ + Pi  (mitochondria)
   Genes: ALDH18A1
   Evidence: PMID 10736367, 8761662 Closed in the default model.

7. MAR08416
   acetyl-CoA + glutamate → CoA + H+ + N-acetyl-L-glutamate  (mitochondria)
   Genes: NAGS Closed in the default model.

8. MAR03816, EC 3.5.3.1
   arginine + H2O → ornithine + urea  (cytosol)
   Genes: ARG2 or ARG1
   Evidence: PMID 12055339, 3583682, 743206, 9144563 Closed in the default model.

9. MAR04212, EC 4.1.1.17
   H+ + ornithine → CO2 + putrescine  (cytosol)
   Genes: ODC1
   Evidence: PMID 10623504, 15670771, 6853503, 8608396

10. MAR04075, EC 2.5.1.16
   putrescine + S-adenosylmethioninamine → 5-methylthioadenosine + H+ + spermidine  (cytosol)
   Genes: SRM
   Evidence: PMID 2730590, 3109311

11. MAR05384, EC 2.4.2.28
   5-methylthioadenosine + Pi → adenine + methylthioribose-1p  (cytosol)
   Genes: MTAP
   Evidence: PMID 1903946, 415762, 5378381, 7732755

12. MAR04077, EC 2.5.1.16, 2.5.1.22
   S-adenosylmethioninamine + spermidine → 5-methylthioadenosine + H+ + spermine  (cytosol)
   Genes: SMS or SRM
   Evidence: PMID 2730590, 3109311

13. MAR06938, EC 2.3.1.57
   CoA + H+ + N1-acetylspermidine ⇌ acetyl-CoA + spermidine  (cytosol)
   Genes: SAT1 or SAT2
   Evidence: PMID 10978316

14. MAR06940
   CoA + H+ + N8-acetylspermidine ⇌ acetyl-CoA + spermidine  (cytosol)

15. MAR08603, EC 2.3.1.57
   acetyl-CoA + putrescine → CoA + H+ + N-acetylputrescine  (cytosol)
   Genes: SAT1 or SAT2

16. MAR08604, EC 1.4.3.4
   H2O + N-acetylputrescine + O2 → H+ + H2O2 + N4-acetylaminobutanal + NH3  (cytosol)
   Genes: AOC1 or MAOB or AOC3 or AOC2 or MAOA

17. MAR08605, EC 1.2.1.3
   H2O + N4-acetylaminobutanal + NAD+ → 4-acetamidobutanoate + 2 H+ + NADH  (cytosol)
   Genes: ALDH3A2 or ALDH2 or ALDH1B1 or ALDH9A1 or ALDH7A1

18. MAR06965, EC 2.5.1.46
   dehydrospermidine + H+ + NADH ⇌ NAD+ + spermidine  (cytosol)
   Genes: DHPS
   Evidence: PMID 9188485, 9188485, 9188485, 9188485

19. MAR08606, EC 1.4.3.22
   H2O + O2 + putrescine → 4-aminobutanal + H+ + H2O2 + NH3  (cytosol)
   Genes: AOC1 or AOC2 Closed in the default model.

20. MAR08425, EC 3.5.1.14
   H2O + N-acetylornithine ⇌ acetate + ornithine  (cytosol)
   Genes: ABHD14A-ACY1 or ACY1

21. MAR03832, EC 3.5.3.6
   arginine + H2O → citrulline + H+ + NH3  (cytosol) Closed in the default model.

22. MAR03956, EC 4.2.1.1
   CO2 + H2O → H+ + HCO3-  (mitochondria)
   Genes: CA5B or CA5A

23. MAR04073, EC 4.1.1.50
   H+ + SAM → CO2 + S-adenosylmethioninamine  (cytosol)
   Genes: AMD1
   Evidence: PMID 1764068

24. MAR04190, EC 1.14.13.39
   arginine + H+ + NADPH + O2 → H2O + N-(omega)-hydroxyarginine + NADP+  (cytosol)
   Genes: NOS2 or NOS1 or NOS3
   Evidence: PMID 11125020, 7515853 Closed in the default model.

25. MAR03993, EC 1.14.13.39
   2 N-(omega)-hydroxyarginine + NADPH + 2 O2 → 2 citrulline + H+ + 2 H2O + NADP+ + 2 NO  (cytosol)
   Genes: NOS2 or NOS1 or NOS3 Closed in the default model.

26. MAR04191, EC 4.1.1.19
   arginine + H+ → agmatine + CO2  (mitochondria)
   Genes: AZIN2
   Evidence: PMID 10800966, 14738999

27. MAR04424, EC 3.5.3.11
   agmatine + H2O → putrescine + urea  (mitochondria)
   Genes: AGMAT
   Evidence: PMID 11804860, 14648699

28. MAR04422, EC 4.1.1.17
   H+ + ornithine → CO2 + putrescine  (extracellular)
   Genes: ODC1
   Evidence: PMID 10623504, 15670771, 6853503, 8608396

29. MAR04423, EC 1.4.3.10, 1.4.3.6
   H2O + O2 + putrescine → 4-aminobutanal + H+ + H2O2 + NH3  (extracellular)
   Genes: AOC1 or AOC3 or AOC2
   Evidence: PMID 12072962, 15795708, 17006978, 6403048 Closed in the default model.

30. MAR04583, EC 2.1.1.2
   creatine + H+ + SAH ⇌ guanidinoacetate + SAM  (cytosol)
   Genes: GAMT
   Evidence: PMID 11165387, 12969151, 13192118, 15465786, 8547310

31. MAR06932, EC 1.4.3.6, 1.4.3.21, 1.4.3.22
   H2O + O2 + spermine → H+ + H2O2 + NH3 + spermine monoaldehyde  (extracellular)
   Genes: AOC1 or AOC3 or AOC2
   Evidence: PMID 7040832, 10047787 Closed in the default model.

32. MAR06935, EC 1.4.3.6, 1.4.3.21, 1.4.3.22
   H2O + O2 + spermine monoaldehyde → H+ + H2O2 + NH3 + spermine dialdehyde  (extracellular)
   Genes: AOC1 or AOC3 or AOC2
   Evidence: PMID 10047787, 7040832 Closed in the default model.

33. MAR06942, EC 1.4.3.6, 1.4.3.21, 1.4.3.22
   H2O + O2 + spermidine → H+ + H2O2 + NH3 + spermidine monoaldehyde 1  (extracellular)
   Genes: AOC1 or AOC3 or AOC2
   Evidence: PMID 10047787, 7040832 Closed in the default model.

34. MAR06948, EC 1.4.3.6, 1.4.3.21, 1.4.3.22
   H2O + O2 + spermidine monoaldehyde 1 → H+ + H2O2 + NH3 + spermidine dialdehyde  (extracellular)
   Genes: AOC1 or AOC3 or AOC2
   Evidence: PMID 7040832, 10047787 Closed in the default model.

35. MAR06945, EC 1.4.3.6, 1.4.3.21, 1.4.3.22
   H2O + O2 + spermidine → H+ + H2O2 + NH3 + spermidine monoaldehyde 2  (extracellular)
   Genes: AOC1 or AOC3 or AOC2
   Evidence: PMID 7040832, 10047787 Closed in the default model.

36. MAR06951, EC 1.4.3.6, 1.4.3.21, 1.4.3.22
   H2O + O2 + spermidine monoaldehyde 2 → H+ + H2O2 + NH3 + spermidine dialdehyde  (extracellular)
   Genes: AOC1 or AOC3 or AOC2
   Evidence: PMID 10047787, 7040832 Closed in the default model.

37. MAR06966, EC 2.5.1.46
   1,3-diaminopropane + 1-pyrroline ⇌ dehydrospermidine  (cytosol)
   Genes: DHPS
   Evidence: PMID 9188485, 9188485, 9188485, 9188485

38. MAR08426, EC 3.5.3.1
   arginine + H2O → ornithine + urea  (mitochondria)
   Genes: ARG2 or ARG1 Closed in the default model.

39. MAR08427, EC 2.7.3.2
   ADP + creatine-phosphate + H+ → ATP + creatine  (mitochondria)
   Genes: CKM or CKMT2 or CKB or CKMT1A or CKMT1B Closed in the default model.

40. MAR08431
   creatine-phosphate → creatinine + Pi  (cytosol)

41. MAR08432, EC 1.5.8.3
   FAD + sarcosine + THF → 5,10-methylene-THF + FADH2 + glycine  (mitochondria)
   Genes: SARDH

42. 2, 3-Diketo-5-Methylthio-1-Phosphopentane Degradation Reaction (MAR00251)
   2,3-diketo-5-methylthiopentyl-1-phosphate + H2O + O2 → 4-methylthio-2-oxobutanoic acid + formate + 2 H+ + Pi  (cytosol)
   Evidence: PMID 2543672 Closed in the default model.

43. MAR08607
   4-methylthio-2-oxobutanoic acid + glutamine + 2 H+ → glutamate + methionine  (cytosol)

44. L-Arginine, NADPH:Oxygen Oxidoreductase (Nitric-Oxide-Forming) (MAR02023), EC 1.14.13.39
   arginine + 2 NADPH + 2 O2 → citrulline + 2 H2O + 2 NADP+ + NO  (cytosol)
   Genes: NOS2 or NOS1 or NOS3
   Evidence: PMID 11125020, 7515853

45. MAR03819, EC 1.5.1.12
   1-pyrroline-5-carboxylate + H+ + H2O ⇌ L-glutamate 5-semialdehyde  (cytosol)
   Genes: ALDH4A1

46. MAR03833, EC 1.5.1.2
   1-pyrroline-5-carboxylate + 2 H+ + NADPH → NADP+ + proline  (cytosol)
   Genes: PYCR3 or PYCR2 or PYCR1 or LEFTY1
   Evidence: PMID 12514185, 2722838, 3768405, 6250440 Closed in the default model.

47. MAR04776, EC 1.14.11.2
   AKG + O2 + proline → CO2 + succinate + trans-4-hydroxy-L-proline  (cytosol)
   Genes: P4HA2 or P4HA1 or P4HA3 Closed in the default model.

48. MAR04778, EC 1.5.1.2
   NAD+ + trans-4-hydroxy-L-proline → 2 H+ + L-1-pyrroline-3-hydroxy-5-carboxylate + NADH  (cytosol)
   Genes: PYCR3 or PYCR2 or PYCR1 or LEFTY1
   Evidence: PMID 12514185, 3768405, 6250440, 675382 Closed in the default model.

49. MAR04780, EC 1.5.1.2
   NADP+ + trans-4-hydroxy-L-proline → 2 H+ + L-1-pyrroline-3-hydroxy-5-carboxylate + NADPH  (cytosol)
   Genes: PYCR3 or PYCR2 or PYCR1 or LEFTY1
   Evidence: PMID 12514185, 3768405, 6250440, 675382 Closed in the default model.

50. MAR08610, EC 1.5.99.8
   FAD + proline → 1-pyrroline-5-carboxylate + FADH2 + H+  (cytosol)
   Genes: PRODH2

51. MAR03835, EC 1.5.1.2
   1-pyrroline-5-carboxylate + 2 H+ + NADH → NAD+ + proline  (cytosol)
   Genes: PYCR3 or PYCR2 or PYCR1 or LEFTY1
   Evidence: PMID 12376638, 12514185, 16730026, 3768405, 6250440, 9003320 Closed in the default model.

52. MAR03837, EC 1.5.1.2
   1-pyrroline-5-carboxylate + 2 H+ + NADH → NAD+ + proline  (mitochondria)
   Genes: PYCR3 or PYCR2 or PYCR1 or LEFTY1 Closed in the default model.

53. MAR04777, EC 1.14.11.2
   AKG + O2 + proline → CO2 + succinate + trans-4-hydroxy-L-proline  (mitochondria)
   Genes: P4HA2 or P4HA1 or P4HA3 Closed in the default model.

54. MAR04779, EC 1.5.1.2
   NAD+ + trans-4-hydroxy-L-proline → 2 H+ + L-1-pyrroline-3-hydroxy-5-carboxylate + NADH  (mitochondria)
   Genes: PYCR3 or PYCR2 or PYCR1 or LEFTY1
   Evidence: PMID 12514185, 3768405, 6250440, 675382 Closed in the default model.

55. MAR04784, EC 1.5.1.12
   2 H2O + L-1-pyrroline-3-hydroxy-5-carboxylate + NAD+ → H+ + L-erythro-4-hydroxyglutamate + NADH  (mitochondria)
   Genes: ALDH4A1
   Evidence: PMID 1286669, 15535970, 2211729

56. MAR04786, EC 2.6.1.1, 2.6.1.23
   AKG + L-erythro-4-hydroxyglutamate → 4-hydroxy-2-oxoglutarate + glutamate  (mitochondria)
   Genes: GOT1 or GOT2

57. MAR04787, EC 4.1.3.16
   4-hydroxy-2-oxoglutarate → glyoxalate + pyruvate  (mitochondria)
   Genes: HOGA1

58. MAR08097, EC 1.5.1.12
   2 H+ + L-erythro-4-hydroxyglutamate + NADH ⇌ H2O + L-4-hydroxyglutamate semialdehyde + NAD+  (mitochondria)
   Genes: ALDH4A1

59. MAR08096, EC 1.5.1.12
   H+ + H2O + L-1-pyrroline-3-hydroxy-5-carboxylate ⇌ L-4-hydroxyglutamate semialdehyde  (mitochondria)
   Genes: ALDH4A1

60. MAR08098, EC 2.6.1.21
   L-erythro-4-hydroxyglutamate + OAA → 4-hydroxy-2-oxoglutarate + aspartate  (mitochondria)
   Genes: GOT2

61. MAR04785, EC 1.5.1.12
   2 H2O + L-1-pyrroline-3-hydroxy-5-carboxylate + NADP+ → H+ + L-erythro-4-hydroxyglutamate + NADPH  (mitochondria)
   Genes: ALDH4A1
   Evidence: PMID 1286669, 2211729

62. MAR04781, EC 1.5.1.2
   NADP+ + trans-4-hydroxy-L-proline → 2 H+ + L-1-pyrroline-3-hydroxy-5-carboxylate + NADPH  (mitochondria)
   Genes: PYCR3 or PYCR2 or PYCR1 or LEFTY1
   Evidence: PMID 12514185, 3768405, 6250440, 675382

63. MAR08611, EC 1.5.99.8
   FAD + proline → 1-pyrroline-5-carboxylate + FADH2 + H+  (mitochondria)
   Genes: PRODH or PRODH2 Closed in the default model.

64. MAR03838, EC 1.5.99.8
   1-pyrroline-5-carboxylate + H+ + ubiquinol → proline + ubiquinone  (mitochondria)
   Genes: PRODH or PRODH2
   Evidence: PMID 18506409 Closed in the default model.

65. MAR08609, EC 1.5.1.2
   1-pyrroline-5-carboxylate + 2 H+ + NADPH → NADP+ + proline  (mitochondria)
   Genes: PYCR3 or PYCR2 or PYCR1 or LEFTY1 Closed in the default model.

Genes: ALDH4A1, OAT, OTC, ARG2, ARG1, PYCR3, PYCR2, PYCR1, LEFTY1, PRODH, PRODH2, ALDH18A1, CA5B, CA5A, NOS2, NOS1, NOS3, AMD1, SRM, SMS, AZIN2, ODC1, AOC1, AOC3, AOC2, AGMAT, GAMT, P4HA2, P4HA1, P4HA3, GOT1, GOT2, HOGA1, MTAP, SAT1, SAT2, DHPS, NAGS, ABHD14A-ACY1, ACY1, CKM, CKMT2, CKB, CKMT1A, CKMT1B, SARDH, MAOB, MAOA, ALDH3A2, ALDH2, ALDH1B1, ALDH9A1, ALDH7A1